Organism: Bos taurus
Category: Metabolic
Propagated by homology from PW040964

Summary
A triglyceride (TG, triacylglycerol, TAG, or triacylglyceride) is an ester derived from glycerol and three fatty acids. Triglycerides are the main constituents of body fat in humans and other animals, as well as vegetable fat. They are also present in the blood to enable the bidirectional transference of adipose fat and blood glucose from the liver, and are a major component of human skin oils (Wikipedia). De novo biosynthesis of triglycerides is also known as the phosphatidic acid pathway, and it is mainly associated with the liver and adipose tissue. All membrane-localized enzymes are coloured dark green in the image. First, dihydroxyacetone phosphate (or glycerone phosphate) from glycolysis is used by the cytosolic enzyme glycerol-3-phosphate dehydrogenase [NAD(+)] to synthesize sn-glycerol 3-phosphate. Second, the mitochondrial outer membrane enzyme glycerol-3-phosphate acyltransferase esterifies an acyl-group to the sn-1 position of sn-glycerol 3-phosphate to form 1-acyl-sn-glycerol 3-phosphate (lysophosphatidic acid or LPA). The next three steps are localized to the endoplasmic reticulum membrane. The enzyme 1-acyl-sn-glycerol-3-phosphate acyltransferase converts LPA into phosphatidic acid (1,2-diacyl-sn-glycerol 3-phosphate) by esterifying an acyl-group to the sn-2 position of the glycerol backbone. Next, magnesium-dependent phosphatidate phosphatase catalyzes the conversion of phosphatidic acid into diacylglycerol. Last, the enzyme diacylglycerol O-acyltransferase synthesizes triacylglycerol from diacylglycerol and a fatty acyl-CoA.

Proteins
Glycerol-3-phosphate dehydrogenase [NAD(+)], cytoplasmic (GPD1, Q5EA88); Dihydroxyacetone phosphate acyltransferase (GNPAT, A4IF87); Lipin 1 (LPIN1, E1BPE8); Diacylglycerol O-acyltransferase 1 (DGAT1, Q8MK44); 1-acyl-sn-glycerol-3-phosphate acyltransferase alpha (AGPAT1, Q95JH2)

Metabolites
Coenzyme A; DG(i-20:0/18:0/0:0); Dihydroxyacetone phosphate; Glycerol 3-phosphate; Hydrogen Ion; Isoeicosanoyl-CoA; Isotetradecanoyl-CoA; LPA(i-20:0/0:0); NAD; NADH; PA(i-20:0/18:0); Phosphate; Stearoyl-CoA; TG(i-20:0/18:0/i-14:0); Water

Steps
1. NADH + Dihydroxyacetone phosphate + Hydrogen Ion => NAD + Glycerol 3-phosphate; enzyme: Glycerol-3-phosphate dehydrogenase [NAD(+)], cytoplasmic (GPD1)
2. Isoeicosanoyl-CoA + Glycerol 3-phosphate => Coenzyme A + LPA(i-20:0/0:0); enzyme: Dihydroxyacetone phosphate acyltransferase (GNPAT)
3. Transport: LPA(i-20:0/0:0) [Mitochondrial Outer Membrane] => LPA(i-20:0/0:0) [Endoplasmic Reticulum Membrane]
4. LPA(i-20:0/0:0) + Stearoyl-CoA => Coenzyme A + PA(i-20:0/18:0); enzyme: 1-acyl-sn-glycerol-3-phosphate acyltransferase alpha (AGPAT1)
5. PA(i-20:0/18:0) + Water => DG(i-20:0/18:0/0:0) + Phosphate; enzyme: Lipin 1 (LPIN1)
6. DG(i-20:0/18:0/0:0) + Isotetradecanoyl-CoA => Coenzyme A + TG(i-20:0/18:0/i-14:0); enzyme: Diacylglycerol O-acyltransferase 1 (DGAT1)

Linked pathways
Glycolysis via Dihydroxyacetone phosphate

References
PMID 8944226

Pathway: De Novo Triacylglycerol Biosynthesis TG(i-20:0/18:0/i-14:0) (SMP0111133, PW112176)